One subsystem of acMicro-4_SEED_model (celawson87/reverseEcology), a genome-scale metabolic model of an organism or community that the file does not name: 4 reactions and 4 genes.
The model file names no subsystems; reactions are grouped by the subsystem or pathway that their identifiers have in BiGG, VMH, KEGG or MetaCyc, so a group may be only a fragment of its pathway.

- D-fructose-1-phosphate + ATP <-> ADP + D-fructose-1,6-bisphosphate in the cytosol_0. ATP:D-fructose-1-phosphate 6-phosphotransferase (EC 2.7.1.56), encoded by unknown gene and kb|g.261684.CDS.1012.
- D-fructose-1-phosphate <-> D-Glyceraldehyde + Glycerone-phosphate in the cytosol_0. D-Fructose 1-phosphate D-glyceraldehyde-3-phosphate-lyase (EC 4.1.2.13), encoded by kb|g.261684.CDS.700.
- D-mannose-6-phosphate <-> D-Mannose1-phosphate in the cytosol_0. D-Mannose 6-phosphate 1,6-phosphomutase (EC 5.4.2.8), encoded by kb|g.261684.CDS.590.
- D-Mannose1-phosphate + GDP <-> H+ + Phosphate + GDP-mannose in the cytosol_0. GDP:D-mannose-1-phosphate guanylyltransferase (EC 2.7.7.22), encoded by kb|g.261684.CDS.474.

Genes: kb|g.261684.CDS.1012, kb|g.261684.CDS.474, kb|g.261684.CDS.700, kb|g.261684.CDS.590

Subsystem: Fructose and mannose metabolism